1263062.0 (lanl/friendlyNets): Arginine and proline metabolism
Organism: Eshraghiella crossota CAG:259
18 reactions and 18 genes.
The model file names no subsystems; reactions are grouped by the subsystem or pathway that their identifiers have in BiGG, VMH, KEGG or MetaCyc, so a group may be only a fragment of its pathway.

reaction | equation | compartment | EC | gene rule | PMID
Creatinine iminohydrolase | Creatinine + H2O + H+ ⇌ NH3 + N-Methylhydantoin | cytosol | 3.5.4.1, 3.5.4.21 | CCY76674.1 | -
N2-Acetyl-L-ornithine:2-oxoglutarate aminotransferase | 2-Oxoglutarate + N-Acetylornithine ⇌ 2-Acetamido-5-oxopentanoate + L-Glutamate | cytosol | 2.6.1.11 | CCY77981.1 | -
ATP:L-glutamate 5-phosphotransferase | L-Glutamate + ATP → L-Glutamyl 5-phosphate + ADP | cytosol | 2.7.2.11 | CCY77782.1 | -
L-glutamate-5-semialdehyde:NADP+ 5-oxidoreductase (phosphorylating) | NADPH + H+ + L-Glutamyl 5-phosphate → L-Glutamate5-semialdehyde + NADP + Phosphate | cytosol | 1.2.1.41 | CCY77788.1 | -
L-glutamate 5-semialdehyde dehydratase (spontaneous) | L-Glutamate5-semialdehyde → H2O + H+ + 1-Pyrroline-5-carboxylate | cytosol | - | - | -
L-Proline:NADP+ 5-oxidoreductase | NADP + L-Proline ⇌ 1-Pyrroline-5-carboxylate + NADPH + 2 H+ | cytosol | 1.5.1.2 | CCY78433.1 | -
L-Proline:NAD+ 5-oxidoreductase | NAD + L-Proline ⇌ NADH + 2 H+ + 1-Pyrroline-5-carboxylate | cytosol | 1.5.1.2 | CCY78433.1 | -
Acetyl-CoA:L-glutamate N-acetyltransferase | Acetyl-CoA + L-Glutamate → N-Acetyl-L-glutamate + CoA + H+ | cytosol | 2.3.1.1 | CCY77979.1 or CCY75488.1 or CCY76246.1 or CCY77239.1 | -
N2-Acetyl-L-ornithine:L-glutamate N-acetyltransferase | N-Acetylornithine + L-Glutamate ⇌ Ornithine + N-Acetyl-L-glutamate | cytosol | 2.3.1.35 | CCY77979.1 | -
L-ornithine carboxy-lyase (putrescine-forming) | Ornithine + H+ → Putrescine + CO2 | cytosol | 4.1.1.17 | CCY76366.1 | -
carboxyspermidine:NADP+ oxidoreductase | NADPH + H+ + Putrescine + L-Aspartate4-semialdehyde ⇌ H2O + NADP + (2S)-2-amino-5-[(3-aminopropyl)amino]pentanoate | cytosol | 1.5.1.-, 1.5.1.43 | CCY75586.1 | -
carboxyspermidine carboxy-lyase (spermidine-forming) | (2S)-2-amino-5-[(3-aminopropyl)amino]pentanoate + H+ → CO2 + Spermidine | cytosol | 4.1.1.-, 4.1.1.96 | CCY75588.1 | -
Carbamoyl-phosphate:L-ornithine carbamoyltransferase | Ornithine + Carbamoylphosphate → Phosphate + H+ + Citrulline | cytosol | 2.1.3.3 | CCY75421.1 | -
ATP:N-acetyl-L-glutamate 5-phosphotransferase | ATP + N-Acetyl-L-glutamate ⇌ n-acetylglutamyl-phosphate + ADP | cytosol | 2.7.2.8 | CCY77980.1 | -
N-acetyl-L-glutamate-5-semialdehyde:NADP+ 5-oxidoreductase (phosphrylating) | NADPH + H+ + n-acetylglutamyl-phosphate → NADP + Phosphate + 2-Acetamido-5-oxopentanoate | cytosol | 1.2.1.38 | CCY77150.1 | -
L-arginine carboxy-lyase (agmatine-forming) | L-Arginine + H+ → Agmatine + CO2 | cytosol | 4.1.1.19 | CCY76366.1 or CCY75584.1 | -
Agmatine iminohydrolase | H2O + Agmatine → NH3 + N-Carbamoylputrescine | cytosol | 3.5.3.12 | CCY75590.1 | -
N-Carbamoylputrescine amidohydrolase | N-Carbamoylputrescine + H2O + 2 H+ → CO2 + NH3 + Putrescine | cytosol | 3.5.1.53 | CCY75592.1 | -

Genes: CCY77782.1, CCY77979.1, CCY75488.1, CCY76246.1, CCY77239.1, CCY76674.1, CCY76366.1, CCY77981.1, CCY75584.1, CCY77980.1, CCY78433.1, CCY75592.1, CCY77788.1, CCY77150.1, CCY75590.1, CCY75421.1, CCY75588.1, CCY75586.1